One subsystem of output_orthofinder_from_IAI1 (PaulineGHG/aucomana), a genome-scale metabolic model of an organism or community that the file does not name: 4 reactions and 4 genes.

1. 3-methyl-2-oxobutanoate hydroxymethyltransferase
   a 5,10-methylenetetrahydrofolate + H2O + 3-methyl-2-oxobutanoate <-> 2-dehydropantoate + a tetrahydrofolate  (cytosol)
   Genes: EcHS_A0138

2. 2-dehydropantoate reductase, NADPH-specific
   H+ + 2-dehydropantoate + NADPH -> (R)-pantoate + NADP+  (cytosol)
   Genes: EcHS_A0497

3. pantothenate synthetase
   β-alanine + ATP + (R)-pantoate -> H+ + (R)-pantothenate + diphosphate + AMP  (cytosol)
   Genes: EcHS_A0137

4. pantothenate kinase
   (R)-pantothenate + ATP -> H+ + (R)-4'-phosphopantothenate + ADP  (cytosol)
   Genes: EcHS_A4208

Subsystem: phosphopantothenate biosynthesis I